AGORA 1.03 Streptococcus constellatus subsp. constellatus SK53, a genome-scale metabolic model of Streptococcus constellatus subsp. constellatus SK53: subsystems with one or two reactions

- 2-Hydroxymuconate ⇌ 4-Oxalocrotonate in the cytosol. 4-oxalocrotonate tautomerase, encoded by g.24158.CDS.711.
- 2-Carboxy-2,5-dihydro-5-oxofuran-2-acetate + proton → 5-Oxo-4,5-dihydrofuran-2-acetate + carbon dioxide in the cytosol. 4-carboxymuconolactone decarboxylase (EC 4.1.1.44), encoded by g.24158.CDS.584 or g.24158.CDS.510.
Subsystem: Benzoate degradation

- 4-Aminobutanal + Water + Nicotinamide adenine dinucleotide → 4-Aminobutanoate + 2 proton + Nicotinamide adenine dinucleotide - reduced in the cytosol. Aminobutyraldehyde Dehydrogenase (EC 1.2.1.-, 1.2.1.19, 1.2.1.3), encoded by g.24158.CDS.1175.
Subsystem: beta-Alanine metabolism

- L-ascorbate-6-phosphate + Water → 3-keto-L-gulonate-6-phosphate + proton in the cytosol. L-ascorbate 6-phosphate lactonase (EC 3.1.1, 3.1.1.-), encoded by g.24158.CDS.24.
- D-Galactarate → 5-Dehydro-4-deoxy-D-glucarate + Water in the cytosol. galactarate dehydratase (EC 4.2.1.42), encoded by g.24158.CDS.1334.
Subsystem: Ascorbate and aldarate metabolism

- Holocarboxylase (biotin covalent bound to Lys residue of apoC) + ATP + Bicarbonate → ADP + Carboxybiotin-carboxyl-carrier protein + proton + hydrogenphosphate in the cytosol. biotin-carboxyl-carrier-protein:carbon-dioxide ligase (ADP-forming), encoded by g.24158.CDS.657 and g.24158.CDS.401 and g.24158.CDS.855 and unknown gene.
Subsystem: Biotin metabolism

- Coproporphyrinogen III + 2 proton + O2 → 2 carbon dioxide + 2 Water + Protoporphyrinogen IX in the cytosol. Coproporphyrinogen Oxidase (O2 Required) (EC 1.3.3.3), encoded by g.24158.CDS.221.
Subsystem: Heme synthesis

- dTTP + D-Glucose 1-phosphate + proton → dTDP-glucose(2-) + Diphosphate in the cytosol. Glucose-1-Phosphate Thymidylyltransferase (EC 2.7.7.24), encoded by g.24158.CDS.1694.
- dTDP-glucose(2-) → dTDP-4-dehydro-6-deoxy-alpha-D-glucose(2-) + Water in the cytosol. DTDPglucose 4, 6-Dehydratase (EC 4.2.1.46), encoded by g.24158.CDS.1334.
Subsystem: Nucleotide sugar metabolism

- L-Glutamate 5-semialdehyde → 1-Pyrroline-5-carboxylate + Water + proton in the cytosol. L-Glutamate 5-Semialdehyde Dehydratase (Spontaneous), encoded by unknown gene.
- Carbamoyl phosphate + Ornithine ⇌ L-citrulline + proton + hydrogenphosphate in the cytosol. ornithine carbamoyltransferase (EC 2.1.3.3), encoded by g.24158.CDS.1451.
Subsystem: Urea cycle

- carbon dioxide + glycolaldehyde → proton + 3-hydroxypyruvate in the cytosol. Glycoaldehyde:CO2 ligase, encoded by g.24158.CDS.510 or g.24158.CDS.584.
- 2-phosphonatoglycolate(3-) + Water → glycolate + hydrogenphosphate in the cytosol. Phosphoglycolate Phosphatase (EC 3.1.3.18), encoded by g.24158.CDS.1779.
Subsystem: Glyoxylate and dicarboxylate metabolism

- ATP + L-glutamate(1-) + tRNA (Glu) → AMP + L-Glutamyl-tRNA(Glu) + Diphosphate in the cytosol. Glutamyl-tRNA synthetase (EC 6.1.1, 6.1.1.17, 6.1.1.24), encoded by g.24158.CDS.1610.
Subsystem: tRNA Charging

- GT1b + Water → N-acetylneuraminate + GD1b in the cytosol. Sialidase, Cytosol (Neu2), encoded by g.24158.CDS.120 or g.24158.CDS.1126.
Subsystem: O-Glycan degradation

- proton + Nicotinamide adenine dinucleotide phosphate - reduced + Nitrate → Water + Nicotinamide adenine dinucleotide phosphate + Nitrite in the cytosol. nitrate reductase NADPH, encoded by g.24158.CDS.340.
Subsystem: Nitrogen metabolism

- proton + Oxaloacetate → carbon dioxide + pyruvate in the cytosol. Oxaloacetate Decarboxylase (EC 1.1.1.38, 1.1.1.40, 4.1.1.3), encoded by g.24158.CDS.1103.
- ATP + D-glycerate → 3-Phospho-D-glycerate + ADP + proton in the cytosol. ATP:(R)-Glycerate 3-Phosphotransferase Ec:2.7.1.31, encoded by g.24158.CDS.1173.
Subsystem: Unassigned

- Water + Diphosphate → proton + 2 hydrogenphosphate in the cytosol. Inorganic Diphosphatase (EC 3.6.1.1), encoded by g.24158.CDS.773 or g.24158.CDS.103.
Subsystem: Oxidative phosphorylation

- Water + Raffinose → D-Fructose + Melibiose in the cytosol. raffinose hydrolyzing enzyme (EC 3.2.1.26), encoded by g.24158.CDS.1407.
Subsystem: Plant polysaccharide degradation

- Nicotinamide adenine dinucleotide + All-trans-Retinol ⇌ proton + Nicotinamide adenine dinucleotide - reduced + All-trans-Retinal in the cytosol. Retinol Dehydrogenase (All-Trans) (EC 1.1.1.1, 1.1.1.105), encoded by g.24158.CDS.699 or g.24158.CDS.1469.
Subsystem: Vitamin A metabolism

- ATP + Lipoate ⇌ lipoyl-AMP(1-) + Diphosphate in the cytosol. RE1944 (EC 2.7.7.63, 6.3.1.20), encoded by g.24158.CDS.942.
Subsystem: Lipoate metabolism

- Water + Sedoheptulose 1,7-bisphosphate → hydrogenphosphate + Sedoheptulose 7-phosphate in the cytosol. Sedoheptulose 1,7-bisphosphate 1-phosphohydrolase, encoded by g.24158.CDS.787.
Subsystem: Carbon fixation in photosynthetic organisms

- 2 proton + 2 superoxide → Hydrogen peroxide + O2 in the cytosol. Superoxide Dismutase (EC 1.15.1.1), encoded by g.24158.CDS.1242.
- Hydrogen peroxide + Reduced thioredoxin → 2 Water + Oxidized thioredoxin in the cytosol. hydrogen peroxide reductase (thioredoxin) (EC 1.11.1.15, 1.11.1.16), encoded by g.24158.CDS.1817.
Subsystem: ROS detoxification

- Water + Peptide-L-methionine + Oxidized thioredoxin ⇌ Peptide-L-methionine (R)-S-oxide + Reduced thioredoxin in the cytosol. Peptide-methionine thioredoxin-disulfide S-oxidoreductase, encoded by g.24158.CDS.1295 or g.24158.CDS.781.
Subsystem: Others

- proton + Nicotinamide adenine dinucleotide phosphate - reduced + Oxidized thioredoxin ⇌ Nicotinamide adenine dinucleotide phosphate + Reduced thioredoxin in the cytosol. Thioredoxin reductase (EC 1.8.1.9), encoded by g.24158.CDS.1561 or g.24158.CDS.1118.
- 2 Reduced glutathione + thiosulfate(2-) ⇌ Oxidized glutathione + Hydrogen sulfide + Sulfite in the cytosol. Thiosulfate thiol sulfurtransferase, encoded by g.24158.CDS.68 or g.24158.CDS.1580.
Subsystem: Sulfur metabolism

- N-[(R)-pantothenoyl]-L-cysteinate + ATP ⇌ N-((R)-4-Phosphopantothenoyl)-L-cysteine + ADP + proton in the cytosol. ATP:Pantothenate 4-Phosphotransferase (EC 2.7.1.33), encoded by g.24158.CDS.192.
Subsystem: CoA catabolism

- Nicotinamide adenine dinucleotide + 5beta-cholestane-3alpha,7alpha,26-triol ⇌ proton + Nicotinamide adenine dinucleotide - reduced + 3alpha,7alpha-dihydroxy-5beta-cholestan-26-al in the cytosol. Alcohol Dehydrogenase Bile Acid Biosynthesis, encoded by g.24158.CDS.699 or g.24158.CDS.1469.
Subsystem: Bile acid synthesis